Cysteine and methionine metabolism in Lacticaseibacillus casei DSM 20011 = JCM 1134 = ATCC 393
Subsystem of Lactobacillus casei DSM 20011 = JCM 1134 (Tjmoutinho/Lactobacillus), a genome-scale metabolic model of Lacticaseibacillus casei DSM 20011 = JCM 1134 = ATCC 393. It holds 10 reactions and 12 genes.
The model file names no subsystems; reactions are grouped by the subsystem or pathway that their identifiers have in BiGG, VMH, KEGG or MetaCyc, so a group may be only a fragment of its pathway.

1. Methylthioadenosine methylthioribohydrolase, EC 3.2.2.16, 3.2.2.9
   H2O + 5-Methylthioadenosine <=> Adenine + 5-Methylthio-D-ribose  (cytosol)
   Genes: 1423732_._4_._peg_._375 and 1423732_._4_._peg_._375

2. S-Adenosyl-L-homocysteine homocysteinylribohydrolase, EC 3.2.2.9
   H2O + S-Adenosyl-homocysteine <=> Adenine + S-Ribosylhomocysteine  (cytosol)
   Genes: 1423732_._4_._peg_._375 and 1423732_._4_._peg_._375

3. 3-Mercaptolactate:NAD+ oxidoreductase, EC 1.1.1.27
   NAD + 3-Mercaptolactate <=> NADH + H+ + Mercaptopyruvate  (cytosol)
   Genes: 1423732_._4_._peg_._1724 or 1423732_._4_._peg_._2081 or 1423732_._4_._peg_._2141 or 1423732_._4_._peg_._2197

4. S-Adenosyl-L-homocysteine hydrolase, EC 3.3.1.1
   H2O + S-Adenosyl-homocysteine <=> Homocysteine + Adenosine  (cytosol)
   Genes: 1423732_._4_._peg_._2568

5. 5-Methyltetrahydropteroyltri-L-glutamate:L-homocysteine S-methyltransferase, EC 2.1.1.14
   Homocysteine + 5-Methyltetrahydropteroyltri-L-glutamate <=> L-Methionine + Tetrahydropteroyltri-L-glutamate  (cytosol)
   Genes: 1423732_._4_._peg_._1715

6. ATP:L-methionine S-adenosyltransferase, EC 2.5.1.6
   H2O + ATP + L-Methionine => Phosphate + PPi + S-Adenosyl-L-methionine + H+  (cytosol)
   Genes: 1423732_._4_._peg_._1119

7. 5-Methyltetrahydrofolate:L-homocysteine S-methyltransferase, EC 2.1.1.13
   Homocysteine + 5-Methyltetrahydrofolate => L-Methionine + Tetrahydrofolate  (cytosol)

8. Succinyl-CoA:L-homoserine O-succinyltransferase, EC 2.3.1.46
   Succinyl-CoA + L-Homoserine => CoA + O-Succinyl-L-homoserine  (cytosol)
   Genes: 1423732_._4_._peg_._677

9. O3-acetyl-L-serine:hydrogen-sulfide 2-amino-2-carboxyethyltransferase, EC 2.5.1.47, 2.5.1.65
   H2S + O-Acetyl-L-serine => Acetate + L-Cysteine  (cytosol)
   Genes: 1423732_._4_._peg_._676

10. L-Cysteine hydrogen-sulfide-lyase (deaminating; pyruvate-forming), EC 4.1.99.1, 4.4.1.1, 4.4.1.28
   H2O + L-Cysteine => NH3 + Pyruvate + H+ + H2S  (cytosol)
   Genes: 1423732_._4_._peg_._2186 or 1423732_._4_._peg_._1104